Pathway: Phenylalanine metabolism - Bacillus sp. WR11
KEGG pathway bawr00360
Organism: Bacillus sp. WR11 (Prokaryotes > Bacteria > Bacilli > Bacillus)
Genes are placed on KEGG's reference pathway by orthology. The organism may not use every step.
Only part of this genome's gene assignments is listed here.
Class: Metabolism > Amino acid metabolism

Reactions
* Phenylpyruvate <=> L-Phenylalanine. L-Phenylalanine + 2-Oxoglutarate <=> Phenylpyruvate + L-Glutamate (R00694, EC 2.6.1.1). Catalysed by aspartate aminotransferase: D9C22_11965.
* D-Phenylalanine <=> Phenylpyruvate. D-Phenylalanine + 2-Oxoglutarate <=> Phenylpyruvate + D-Glutamate (R01582, EC 2.6.1.21). Catalysed by D-alanine transaminase: dat (D9C22_05180).
